AGORA2 Salmonella enterica subsp enterica serovar Thompson str 2010K 1863: Vitamin B2 metabolism
Organism: Salmonella enterica subsp enterica serovar Thompson str 2010K 1863
13 reactions and 14 genes.

reaction | equation | compartment | EC | gene rule | PMID
DB4PS: 3,4-Dihydroxy-2-butanone-4-phosphate synthase | D-ribulose 5-phosphate(2-) -> 3,4-dihydroxy-2-butanone 4-phosphate + Formate + H+ | cytosol | 4.1.99.12 | 1235460.3.707_6.peg | -
RBFSa: riboflavin synthase | 4-(1-D-Ribitylamino)-5-aminouracil + 3,4-dihydroxy-2-butanone 4-phosphate -> 6,7-Dimethyl-8-(1-D-ribityl)lumazine + 2 H2O + phosphate | cytosol | 2.5.1.9 | 1235460.3.415_8.peg | -
RBFSb: riboflavin synthase | 2 6,7-Dimethyl-8-(1-D-ribityl)lumazine -> 4-(1-D-Ribitylamino)-5-aminouracil + Riboflavin | cytosol | 2.5.1.9 | 1235460.3.4193_10.peg | -
RBFK: Riboflavin Kinase | ATP + Riboflavin -> ADP + FMN + H+ | cytosol | 2.7.1.26 | 1235460.3.4070_19_17.peg | -
FMNAT: FMN Adenylyltransferase | ATP + FMN + H+ -> FAD + Diphosphate | cytosol | 2.7.7.2 | 1235460.3.4070_19_17.peg | -
DHPPDA2: diaminohydroxyphosphoribosylaminopryrimidine deaminase (25drapp) | 2,5-Diamino-6-(ribosylamino)-4-(3H)-pyrimidinone 5-phosphate + H2O + H+ -> 5-Amino-6-(5-phosphoribosylamino)uracil + Ammonium | cytosol | 3.5.4.26 | 1235460.3.416_2_5.peg | -
APRAUR: 5-amino-6-(5-phosphoribosylamino)uracil reductase | 5-Amino-6-(5-phosphoribosylamino)uracil + H+ + NADPH -> 5-Amino-6-(5-phosphoribitylamino)uracil + NADP+ | cytosol | 1.1.1.193 | 1235460.3.416_2_5.peg | -
PMDPHT: pyrimidine phosphatase | 5-Amino-6-(5-phosphoribitylamino)uracil + H2O -> 4-(1-D-Ribitylamino)-5-aminouracil + phosphate | cytosol | 3.1.3.- | - | -
FERO: Ferroxidase | 4 Fe2+ + 4 H+ + O2 -> 4 Fe3+ + 2 H2O | cytosol | 1.16.3.1 | C764_RS0111145 | -
GTPCII: GTP cyclohydrolase II | GTP + 3 H2O -> 2,5-Diamino-6-hydroxy-4-(5-phosphoribosylamino)-pyrimidine + Formate + 2 H+ + Diphosphate | cytosol | 3.5.4.25 | 1235460.3.1534.peg | -
DHPPDA: diaminohydroxyphosphoribosylaminopyrimidine deaminase | 2,5-Diamino-6-hydroxy-4-(5-phosphoribosylamino)-pyrimidine + H2O + H+ -> 5-Amino-6-(5-phosphoribosylamino)uracil + Ammonium | cytosol | 3.5.4.26 | C764_RS0101990 and C764_RS0101990 | -
GTPDPK: GTP diphosphokinase | ATP + GTP -> AMP + Guanosine 3-diphosphate 5-triphosphate + H+ | cytosol | 2.7.6.5 | C764_RS0117975 or C764_RS0119745 | -
NTD5_a: 5-Nucleotidase (dTMP) | H2O + NMN -> phosphate + N-Ribosylnicotinamide | cytosol | 3.1.3.35, 3.1.3.5, 3.1.3.89 | (C764_RS0101590 or C764_RS0119695 or C764_RS0120220) or C764_RS0115305 | -